chorismate biosynthesis from 3-dehydroquinate in Acidaminococcus fermentans DSM 20731
Subsystem of Generated by homology with MetaCyc database (JunGeng/Microbiota-D3), a genome-scale metabolic model of Acidaminococcus fermentans DSM 20731. It holds 4 reactions and 5 genes.

1. 3-dehydroquinate dehydratase (3-DEHYDROQUINATE-DEHYDRATASE-RXN), EC 4.2.1.10
   3-dehydroquinate ⇌ 3-dehydroshikimate + H2O  (system)
   Genes: aroD

2. shikimate 5-dehydrogenase;shikimate dehydrogenase (SHIKIMATE-5-DEHYDROGENASE-RXN), EC 1.1.1.25
   3-dehydroshikimate + NADPH + H+ → NADP+ + shikimate  (system)
   Genes: ACFER_RS01535 or ACFER_RS08185

3. 5-enolpyruvoylshikimate-3-phosphate synthase;3-phosphoshikimate 1-carboxyvinyltransferase (2.5.1.19-RXN), EC 2.5.1.19
   phosphoenolpyruvate + shikimate 3-phosphate ⇌ 5-enolpyruvoyl-shikimate 3-phosphate + phosphate  (system)
   Genes: aroA

4. chorismate synthase (CHORISMATE-SYNTHASE-RXN), EC 4.2.3.5
   5-enolpyruvoyl-shikimate 3-phosphate → chorismate + phosphate  (system)
   Genes: aroC